Sulfur metabolism in Helicobacter pylori Hp H 41
Subsystem of AGORA2 Helicobacter pylori Hp H 41, a genome-scale metabolic model of Helicobacter pylori Hp H 41, version 2.01. It holds 5 reactions and 9 genes.
Reactions are grouped by the subsystem they have in other AGORA2 strains.

1. S-Alkyl-L-cysteine S-oxide alkyl-sulfenate-lyase
   S-Alkyl-L-cysteine S-oxide <=> 2-aminoacrylic acid + Alkyl sulfenate  (cytoplasm)
   Genes: WP_001242797.1

2. thiol-containing-reductant:hydroperoxide oxidoreductase
   2 Aryl thiol + Hydroperoxide <=> H2O + alcohol + Oxidized thiol-containing reductant (R-S-S-R)  (cytoplasm)
   Genes: WP_000412959.1

3. 2-mercaptoethanesulfonate,acetoacetate:NADP+ oxidoreductase
   Acetoacetate + Coenzyme M + NADP+ <=> CO2 + NADPH + 2-(2-Oxopropylthio)ethanesulfonate  (cytoplasm)
   Genes: WP_001881696.1

4. Thioredoxin reductase (EC 1.8.1.9)
   H+ + NADPH + Oxidized thioredoxin <=> NADP+ + Reduced thioredoxin  (cytoplasm)
   Genes: AYS59_RS04325

5. Thiosulfate thiol sulfurtransferase
   2 Reduced glutathione + thiosulfate(2-) <=> Oxidized glutathione + Hydrogen sulfide + Sulfite  (cytoplasm)
   Genes: AYS59_RS01405 or WP_001147598.1 or AYS59_RS05425 or AYS59_RS01410 or WP_001251173.1